Streptomycin biosynthesis in Limosilactobacillus reuteri
Subsystem of Lactobacillus reuteri strain LR0 (Tjmoutinho/Lactobacillus), a genome-scale metabolic model of Limosilactobacillus reuteri. It holds 5 reactions and 6 genes.
The model file names no subsystems; reactions are grouped by the subsystem or pathway that their identifiers have in BiGG, VMH, KEGG or MetaCyc, so a group may be only a fragment of its pathway.

- dTDPglucose -> H2O + dTDP-4-oxo-6-deoxy-D-glucose in the cytosol. dTDPglucose 4,6-hydro-lyase (EC 4.2.1.46), encoded by 1598_._311_._peg_._1063.
- H2O + Inositol 3-phosphate -> Phosphate + L-Inositol in the cytosol. 1D-myo-Inositol 3-phosphate phosphohydrolase (EC 3.1.3.25), encoded by 1598_._311_._peg_._2091.
- ATP + Streptomycin <-> ADP + Streptomycin 6-phosphate in the cytosol. ATP:streptomycin 6-phosphotransferase (EC 2.7.1.72), encoded by 1598_._311_._peg_._839 or 1598_._311_._peg_._864.
- ATP + D-Glucose <-> ADP + H+ + D-glucose-6-phosphate in the cytosol. ATP:D-glucose 6-phosphotransferase (EC 2.7.1.1, 2.7.1.2), encoded by 1598_._311_._peg_._398.
- NADP + dTDP-rhamnose <-> NADPH + H+ + dTDP-4-oxo-L-rhamnose in the cytosol. dTDP-6-deoxy-L-mannose:NADP+ 4-oxidoreductase (EC 1.1.1.133), encoded by 1598_._311_._peg_._1062 or 1598_._311_._peg_._1062.

Genes: 1598_._311_._peg_._1063, 1598_._311_._peg_._2091, 1598_._311_._peg_._839, 1598_._311_._peg_._864, 1598_._311_._peg_._398, 1598_._311_._peg_._1062